De Novo Triacylglycerol Biosynthesis TG(i-22:0/a-21:0/a-21:0) (SMP0149092)

Organism: Mus musculus
Category: Metabolite Pathway / Metabolic

Reactions among these elements
1. Dihydroxyacetone phosphate + NADH => Glycerol 3-phosphate + NAD; enzyme: Glycerol-3-phosphate dehydrogenase [NAD(+)], cytoplasmic (Gpd1)
2. Isodocosanoyl-CoA + Glycerol 3-phosphate => Coenzyme A + LysoPA(i-22:0/0:0); enzyme: Glycerol-3-phosphate acyltransferase (Gpam)
3. LysoPA(i-22:0/0:0) + Anteisoheneicosanoyl-CoA => Coenzyme A + PA(i-22:0/a-21:0); enzyme: 1-Acyl-sn-glycerol-3-phosphate acyltransferase
4. PA(i-22:0/a-21:0) + Water => DG(i-22:0/a-21:0/0:0) + Phosphate; enzyme: Phosphatidate phosphatase
5. DG(i-22:0/a-21:0/0:0) + Anteisoheneicosanoyl-CoA => TG(i-22:0/a-21:0/a-21:0) + Coenzyme A; enzyme: Diacylglycerol O-acyltransferase

Proteins
Glycerol-3-phosphate dehydrogenase [NAD(+)], cytoplasmic (Gpd1, P13707)

Metabolites
Anteisoheneicosanoyl-CoA; Coenzyme A; DG(i-22:0/a-21:0/0:0); Dihydroxyacetone phosphate; Glycerol 3-phosphate; Hydrogen Ion; Isodocosanoyl-CoA; LysoPA(i-22:0/0:0); NAD; NADH; PA(i-22:0/a-21:0); Phosphate; TG(i-22:0/a-21:0/a-21:0); Water

Summary
A triglyceride (TG, triacylglycerol, TAG, or triacylglyceride) is an ester derived from glycerol and three fatty acids. Triglycerides are the main constituents of body fat in humans and other animals, as well as vegetable fat. They are also present in the blood to enable the bidirectional transference of adipose fat and blood glucose from the liver, and are a major component of human skin oils. (Wikipedia) De novo biosynthesis of triglycerides is also known as the phosphatidic acid pathway, and it is mainly associated with the liver and adipose tissue. All membrane-localized enzymes are coloured dark green in the image. First, dihydroxyacetone phosphate (or glycerone phosphate) from glycolysis is used by the cytosolic enzyme glycerol-3-phosphate dehydrogenase [NAD(+)] to synthesize sn-glycerol 3-phosphate. Second, the mitochondrial outer membrane enzyme glycerol-3-phosphate acyltransferase esterifies an acyl-group to the sn-1 position of sn-glycerol 3-phosphate to form 1-acyl-sn-glycerol 3-phosphate (lysophosphatidic acid or LPA). The next three steps are localized to the endoplasmic reticulum membrane. The enzyme 1-acyl-sn-glycerol-3-phosphate acyltransferase converts LPA into phosphatidic acid (1,2-diacyl-sn-glycerol 3-phosphate) by esterifying an acyl-group to the sn-2 position of the glycerol backbone. Next, magnesium-dependent phosphatidate phosphatase catalyzes the conversion of phosphatidic acid into diacylglycerol. Last, the enzyme diacylglycerol O-acyltransferase synthesizes triacylglycerol from diacylglycerol and a fatty acyl-CoA.

References
PMID 3027100, PMID 3755721, PMID 3015943, PMID 1721057, PMID 16682971, PMID 16141072, PMID 9299423, PMID 14656967, PMID 15367102, PMID 11792863, PMID 11138012, PMID 9789033